Cardiolipin Biosynthesis CL(22:6(4Z,7Z,10Z,13Z,16Z,19Z)/22:5(7Z,10Z,13Z,16Z,19Z)/22:5(4Z,7Z,10Z,13Z,16Z)/18:1(9Z)) (SMP0342606)

Organism: Mus musculus
Category: Metabolite Pathway / Metabolic

Summary:
Cardiolipin (CL) is an important component of the inner mitochondrial membrane where it constitutes about 20% of the total lipid composition. It is essential for the optimal function of numerous enzymes that are involved in mitochondrial energy metabolism (Wikipedia). Cardiolipin biosynthesis occurs mainly in the mitochondria, but there also exists an alternative synthesis route for CDP-diacylglycerol that takes place in the endoplasmic reticulum. This second route may supplement this pathway. All membrane-localized enzymes are coloured dark green in the image. First, dihydroxyacetone phosphate (or glycerone phosphate) from glycolysis is used by the cytosolic enzyme glycerol-3-phosphate dehydrogenase [NAD(+)] to synthesize sn-glycerol 3-phosphate. Second, the mitochondrial outer membrane enzyme glycerol-3-phosphate acyltransferase esterifies an acyl-group to the sn-1 position of sn-glycerol 3-phosphate to form 1-acyl-sn-glycerol 3-phosphate (lysophosphatidic acid or LPA). Third, the enzyme 1-acyl-sn-glycerol-3-phosphate acyltransferase converts LPA into phosphatidic acid (PA or 1,2-diacyl-sn-glycerol 3-phosphate) by esterifying an acyl-group to the sn-2 position of the glycerol backbone. PA is then transferred to the inner mitochondrial membrane to continue cardiolipin synthesis. Fourth, magnesium-dependent phosphatidate cytidylyltransferase catalyzes the conversion of PA into CDP-diacylglycerol. Fifth, CDP-diacylglycerol--glycerol-3-phosphate 3-phosphatidyltransferase synthesizes phosphatidylglycerophosphate (PGP). Sixth, phosphatidylglycerophosphatase and protein-tyrosine phosphatase dephosphorylates PGP to form phosphatidylglycerol (PG). Last, cardiolipin synthase catalyzes the synthesis of cardiolipin by transferring a phosphatidyl group from a second CDP-diacylglycerol to PG. It requires a divalent metal cation cofactor.

References:
PMID 3027100, PMID 3755721, PMID 3015943, PMID 1721057, PMID 16682971, PMID 16141072